L-isoleucine biosynthesis III in an organism or community that the file does not name
Subsystem of Ectocarpus_Saccharina_orthofinder (natJimenez/eukaryo_methods), a genome-scale metabolic model of an organism or community that the file does not name. It holds 3 reactions and 7 genes.

- H+ + (S)-2-aceto-2-hydroxybutanoate + NADPH -> (R)-2,3-dihydroxy-3-methylpentanoate + NADP+ in the cytosol. 2-aceto-2-hydroxy-butyrate:NADPH+ oxidoreductase (isomerizing), encoded by CBJ26148.1.
- (R)-2,3-dihydroxy-3-methylpentanoate -> H2O + (S)-3-methyl-2-oxopentanoate in the cytosol. 2,3-Dihydroxy-3-methylvalerate dehydratase, encoded by CBJ26240.1.
- L-isoleucine + 2-oxoglutarate <-> L-glutamate + (S)-3-methyl-2-oxopentanoate in the cytosol. isoleucine transaminase, encoded by (CBN77944.1) or (CBJ48407.1) or (CBN76813.1) or (CBN77945.1 and CBN77948.1).